Histidine metabolism in Ligilactobacillus salivarius
Subsystem of Lactobacillus salivarius GJ-24 (Tjmoutinho/Lactobacillus), a genome-scale metabolic model of Ligilactobacillus salivarius. It holds 3 reactions and 3 genes.
The model file names no subsystems; reactions are grouped by the subsystem or pathway that their identifiers have in BiGG, VMH, KEGG or MetaCyc, so a group may be only a fragment of its pathway.

1. N-Formyl-L-aspartate amidohydrolase (rxn00376_c), EC 3.5.1.15, 3.5.1.8
   H2O + N-Formyl-L-aspartate <-> L-Aspartate + Formate  (cytosol)
   Genes: 1041521_._3_._peg_._477

2. N-Formimino-L-glutamate formiminohydrolase (rxn01639_c), EC 3.5.3.8
   L-Glutamate + Formamide -> H2O + N-Formimino-L-glutamate  (cytosol)
   Genes: 1041521_._3_._peg_._1215

3. 5-Formiminotetrahydrofolate:L-glutamate N-formiminotransferase (rxn01641_c), EC 2.1.2.5
   L-Glutamate + 5-Formiminotetrahydrofolate <-> Tetrahydrofolate + N-Formimino-L-glutamate  (cytosol)
   Genes: 1041521_._3_._peg_._1273